One subsystem of AGORA2 Clostridium paraputrificum AGR2156, a genome-scale metabolic model of Clostridium paraputrificum AGR2156, version 2.01: 18 reactions and 4 genes.

1. Hydrolysis of L-alanyl-L-aspartate, EC 3.4.11.23
   L-alanyl-L-aspartate + H2O <=> L-alanine + L-aspartate  (cytosol)
   Genes: (g.208693.CDS.2984 or g.208693.CDS.1904) or g.208693.CDS.184 or g.208693.CDS.2822
   MetaNetX MNXR63966

2. Hydrolysis of L-alanyl-L-glutamine, EC 3.4.11.23
   L-alanyl-L-glutamine + H2O <=> L-alanine + L-glutamine  (cytosol)
   Genes: (g.208693.CDS.2984 or g.208693.CDS.1904) or g.208693.CDS.184 or g.208693.CDS.2822
   MetaNetX MNXR63967

3. Hydrolysis of L-alanyl-L-glutamate, EC 3.4.11.23
   L-alanyl-L-glutamate + H2O <=> L-alanine + L-glutamate  (cytosol)
   Genes: (g.208693.CDS.2984 or g.208693.CDS.1904) or g.208693.CDS.184 or g.208693.CDS.2822
   MetaNetX MNXR46338

4. Hydrolysis of L-alanylglycine, EC 3.4.11.23
   L-alanylglycine + H2O <=> L-alanine + Glycine  (cytosol)
   Genes: (g.208693.CDS.2984 or g.208693.CDS.1904) or g.208693.CDS.184 or g.208693.CDS.2822
   MetaNetX MNXR63968

5. Hydrolysis of L-alanyl-L-histidine, EC 3.4.11.23
   L-alanyl-L-histidine + H2O <=> L-alanine + L-histidine  (cytosol)
   Genes: (g.208693.CDS.1904 or g.208693.CDS.2984) or g.208693.CDS.184 or g.208693.CDS.2822
   MetaNetX MNXR63969

6. Hydrolysis of L-alanyl-L-leucine, EC 3.4.11.23
   L-alanyl-L-leucine + H2O <=> L-alanine + L-leucine  (cytosol)
   Genes: (g.208693.CDS.2984 or g.208693.CDS.1904) or g.208693.CDS.184 or g.208693.CDS.2822
   MetaNetX MNXR14387

7. Hydrolysis of L-alanyl-L-threonine, EC 3.4.11.23
   L-alanyl-L-threonine + H2O <=> L-alanine + L-threonine  (cytosol)
   Genes: (g.208693.CDS.2984 or g.208693.CDS.1904) or g.208693.CDS.184 or g.208693.CDS.2822
   MetaNetX MNXR80879

8. Hydrolysis of L-methionyl-L-alanine, EC 3.4.11.23
   H2O + L-methionyl-L-alanine <=> L-alanine + L-methionine  (cytosol)
   Genes: (g.208693.CDS.1904 or g.208693.CDS.2984) or g.208693.CDS.184 or g.208693.CDS.2822
   MetaNetX MNXR80876

9. Hydrolysis of Glycyl-L-methionine, EC 3.4.11.23
   Glycyl-L-methionine + H2O <=> Glycine + L-methionine  (cytosol)
   Genes: (g.208693.CDS.2984 or g.208693.CDS.1904) or g.208693.CDS.184 or g.208693.CDS.2822
   MetaNetX MNXR63965

10. Hydrolysis of Glycyl-L-asparagine, EC 3.4.11.23
   Glycyl-L-asparagine + H2O <=> L-asparagine + Glycine  (cytosol)
   Genes: (g.208693.CDS.1904 or g.208693.CDS.2984) or g.208693.CDS.184 or g.208693.CDS.2822
   MetaNetX MNXR63971

11. Hydrolysis of Glycyl-L-aspartate, EC 3.4.11.23
   Glycyl-L-aspartate + H2O <=> L-aspartate + Glycine  (cytosol)
   Genes: (g.208693.CDS.1904 or g.208693.CDS.2984) or g.208693.CDS.184 or g.208693.CDS.2822
   MetaNetX MNXR63975

12. Hydrolysis of Glycyl-L-glutamine, EC 3.4.11.23
   Glycyl-L-glutamine + H2O <=> L-glutamine + Glycine  (cytosol)
   Genes: (g.208693.CDS.2984 or g.208693.CDS.1904) or g.208693.CDS.184 or g.208693.CDS.2822
   MetaNetX MNXR63972

13. Hydrolysis of Glycyl-L-glutamate, EC 3.4.11.23
   Glycyl-L-glutamate + H2O <=> L-glutamate + Glycine  (cytosol)
   Genes: (g.208693.CDS.1904 or g.208693.CDS.2984) or g.208693.CDS.184 or g.208693.CDS.2822
   MetaNetX MNXR63973

14. Hydrolysis of Glycylleucine, EC 3.4.11.2
   Glycylleucine + H2O <=> Glycine + L-leucine  (cytosol)
   Genes: (g.208693.CDS.2984 or g.208693.CDS.1904) or g.208693.CDS.184 or g.208693.CDS.2822
   MetaNetX MNXR100349

15. Hydrolysis of Glycylphenylalanine, EC 3.4.11.2
   Glycylphenylalanine + H2O <=> Glycine + L-phenylalanine  (cytosol)
   Genes: (g.208693.CDS.1904 or g.208693.CDS.2984) or g.208693.CDS.184 or g.208693.CDS.2822
   MetaNetX MNXR100357

16. Hydrolysis of Prolylglycine, EC 3.4.13.18
   Glycylproline + H2O <=> Glycine + L-proline  (cytosol)
   Genes: (g.208693.CDS.2984 or g.208693.CDS.1904) or g.208693.CDS.184 or g.208693.CDS.2822
   MetaNetX MNXR100360

17. Hydrolysis of Glycyl-L-tyrosine, EC 3.4.11.23
   Glycyl-L-tyrosine + H2O <=> Glycine + L-tyrosine  (cytosol)
   Genes: (g.208693.CDS.2984 or g.208693.CDS.1904) or g.208693.CDS.184 or g.208693.CDS.2822
   MetaNetX MNXR29607

18. Gly-Cys aminopeptidase
   Gly-Cys + H2O => L-cysteine + Glycine  (cytosol)
   Genes: (g.208693.CDS.1904 or g.208693.CDS.2984) or g.208693.CDS.184 or g.208693.CDS.2822
   MetaNetX MNXR29604

Genes: g.208693.CDS.2984, g.208693.CDS.1904, g.208693.CDS.184, g.208693.CDS.2822

Subsystem: Peptide metabolism